De Novo Triacylglycerol Biosynthesis TG(21:0/18:0/18:0) (SMP0104702, PW105743)

Organism: Rattus norvegicus
Category: Metabolic

Summary:
A triglyceride (TG, triacylglycerol, TAG, or triacylglyceride) is an ester derived from glycerol and three fatty acids. Triglycerides are the main constituents of body fat in humans and other animals, as well as vegetable fat. They are also present in the blood to enable the bidirectional transference of adipose fat and blood glucose from the liver, and are a major component of human skin oils (Wikipedia). De novo biosynthesis of triglycerides is also known as the phosphatidic acid pathway, and it is mainly associated with the liver and adipose tissue. All membrane-localized enzymes are coloured dark green in the image. First, dihydroxyacetone phosphate (or glycerone phosphate) from glycolysis is used by the cytosolic enzyme glycerol-3-phosphate dehydrogenase [NAD(+)] to synthesize sn-glycerol 3-phosphate. Second, the mitochondrial outer membrane enzyme glycerol-3-phosphate acyltransferase esterifies an acyl-group to the sn-1 position of sn-glycerol 3-phosphate to form 1-acyl-sn-glycerol 3-phosphate (lysophosphatidic acid or LPA). The next three steps are localized to the endoplasmic reticulum membrane. The enzyme 1-acyl-sn-glycerol-3-phosphate acyltransferase converts LPA into phosphatidic acid (1,2-diacyl-sn-glycerol 3-phosphate) by esterifying an acyl-group to the sn-2 position of the glycerol backbone. Next, magnesium-dependent phosphatidate phosphatase catalyzes the conversion of phosphatidic acid into diacylglycerol. Last, the enzyme diacylglycerol O-acyltransferase synthesizes triacylglycerol from diacylglycerol and a fatty acyl-CoA.

Reactions:
1. NADH + Dihydroxyacetone phosphate + Hydrogen Ion => NAD + Glycerol 3-phosphate; enzyme: Glycerol-3-phosphate dehydrogenase [NAD(+)], cytoplasmic (Gpd1l)
2. Heneicosanoyl-CoA + Glycerol 3-phosphate => Coenzyme A + LPA(21:0/0:0); enzyme: Glycerol-3-phosphate acyltransferase 2, mitochondrial (Gpat2)
3. Transport: LPA(21:0/0:0) [Mitochondrial Outer Membrane] => LPA(21:0/0:0) [Endoplasmic Reticulum Membrane]
4. Stearoyl-CoA + LPA(21:0/0:0) => Coenzyme A + PA(21:0/18:0); enzyme: 1-acylglycerol-3-phosphate O-acyltransferase 1
5. Water + PA(21:0/18:0) => DG(21:0/18:0/0:0) + Phosphate; enzyme: Lipin 2
6. Stearoyl-CoA + DG(21:0/18:0/0:0) => Coenzyme A + TG(21:0/18:0/18:0); enzyme: Diacylglycerol O-acyltransferase (Dgat1)

Linked pathways:
Glycolysis via Dihydroxyacetone phosphate

Proteins:
Glycerol-3-phosphate dehydrogenase [NAD(+)] (Gpd1l, D3ZAP9); Glycerol-3-phosphate acyltransferase 2, mitochondrial (Gpat2, D3ZI76); 1-acylglycerol-3-phosphate O-acyltransferase 1; Lipin 2; Diacylglycerol O-acyltransferase 1 (Dgat1, Q9ERM3)

Metabolites:
Coenzyme A; DG(21:0/18:0/0:0); Dihydroxyacetone phosphate; Glycerol 3-phosphate; Heneicosanoyl-CoA; Hydrogen Ion; LPA(21:0/0:0); NAD; NADH; PA(21:0/18:0); Phosphate; Stearoyl-CoA; TG(21:0/18:0/18:0); Water